Lightreactions in an organism or community that the file does not name (part 4 of 6)
Subsystem of Model Exported from COBRA Toolbox (emilpaulitz/PCM), a genome-scale metabolic model of an organism or community that the file does not name. It holds 7 reactions and 93 genes.

(continued) ATTul_0_CG10500 and ATTul_0_CG10670 and ATTul_0_CG10850 and ATTul_0_1G42870 and ATTul_0_1G60580 and ATTul_0_1G71310 and ATTul_0_2G14110 and ATTul_0_2G29660 and ATTul_0_2G29840 and ATTul_0_3G30210 and ATTul_0_3G45920 and ATTul_0_4G28750 and AtCg00070 and AtCg00080 and AtCg00220 and AtCg00300 and AtCg00550 and AtCg00560 and AtCg00570 and AtCg00580 and AtCg00690 and AtCg00700) or (ATTul_0_CG10090 and ATTul_0_CG10100 and ATTul_0_CG10500 and ATTul_0_CG10600 and ATTul_0_CG10850 and ATTul_0_1G42870 and ATTul_0_1G60580 and ATTul_0_1G71310 and ATTul_0_2G14110 and ATTul_0_2G29660 and ATTul_0_2G29840 and ATTul_0_3G30210 and ATTul_0_3G45920 and ATTul_0_4G28750 and AtCg00070 and AtCg00080 and AtCg00220 and AtCg00300 and AtCg00550 and AtCg00560 and AtCg00570 and AtCg00580 and AtCg00690 and AtCg00700) or (ATTul_0_CG10040 and ATTul_0_CG10090 and ATTul_0_CG10360 and ATTul_0_CG10660 and ATTul_0_CG10670 and ATTul_0_1G42870 and ATTul_0_1G60580 and ATTul_0_1G71310 and ATTul_0_2G14110 and ATTul_0_2G29660 and ATTul_0_2G29840 and ATTul_0_3G30210 and ATTul_0_3G45920 and ATTul_0_4G28750 and AtCg00070 and AtCg00080 and AtCg00220 and AtCg00300 and AtCg00550 and AtCg00560 and AtCg00570 and AtCg00580 and AtCg00690 and AtCg00700) or (ATTul_0_CG10040 and ATTul_0_CG10090 and ATTul_0_CG10360 and ATTul_0_CG10600 and ATTul_0_CG10660 and ATTul_0_1G42870 and ATTul_0_1G60580 and ATTul_0_1G71310 and ATTul_0_2G14110 and ATTul_0_2G29660 and ATTul_0_2G29840 and ATTul_0_3G30210 and ATTul_0_3G45920 and ATTul_0_4G28750 and AtCg00070 and AtCg00080 and AtCg00220 and AtCg00300 and AtCg00550 and AtCg00560 and AtCg00570 and AtCg00580 and AtCg00690 and AtCg00700) or (ATTul_0_CG10040 and ATTul_0_CG10090 and ATTul_0_CG10360 and ATTul_0_CG10590 and ATTul_0_CG10670 and ATTul_0_1G42870 and ATTul_0_1G60580 and ATTul_0_1G71310 and ATTul_0_2G14110 and ATTul_0_2G29660 and ATTul_0_2G29840 and ATTul_0_3G30210 and ATTul_0_3G45920 and ATTul_0_4G28750 and AtCg00070 and AtCg00080 and AtCg00220 and AtCg00300 and AtCg00550 and AtCg00560 and AtCg00570 and AtCg00580 and AtCg00690 and AtCg00700) or (ATTul_0_CG10040 and ATTul_0_CG10090 and ATTul_0_CG10260 and ATTul_0_CG10660 and ATTul_0_CG10670 and ATTul_0_1G42870 and ATTul_0_1G60580 and ATTul_0_1G71310 and ATTul_0_2G14110 and ATTul_0_2G29660 and ATTul_0_2G29840 and ATTul_0_3G30210 and ATTul_0_3G45920 and ATTul_0_4G28750 and AtCg00070 and AtCg00080 and AtCg00220 and AtCg00300 and AtCg00550 and AtCg00560 and AtCg00570 and AtCg00580 and AtCg00690 and AtCg00700) or (ATTul_0_CG10040 and ATTul_0_CG10090 and ATTul_0_CG10360 and ATTul_0_CG10590 and ATTul_0_CG10600 and ATTul_0_1G42870 and ATTul_0_1G60580 and ATTul_0_1G71310 and ATTul_0_2G14110 and ATTul_0_2G29660 and ATTul_0_2G29840 and ATTul_0_3G30210 and ATTul_0_3G45920 and ATTul_0_4G28750 and AtCg00070 and AtCg00080 and AtCg00220 and AtCg00300 and AtCg00550 and AtCg00560 and AtCg00570 and AtCg00580 and AtCg00690 and AtCg00700) or (ATTul_0_CG10040 and ATTul_0_CG10090 and ATTul_0_CG10360 and ATTul_0_CG10500 and ATTul_0_CG10670 and ATTul_0_1G42870 and ATTul_0_1G60580 and ATTul_0_1G71310 and ATTul_0_2G14110 and ATTul_0_2G29660 and ATTul_0_2G29840 and ATTul_0_3G30210 and ATTul_0_3G45920 and ATTul_0_4G28750 and AtCg00070 and AtCg00080 and AtCg00220 and AtCg00300 and AtCg00550 and AtCg00560 and AtCg00570 and AtCg00580 and AtCg00690 and AtCg00700) or (ATTul_0_CG10040 and ATTul_0_CG10090 and ATTul_0_CG10260 and ATTul_0_CG10600 and ATTul_0_CG10660 and ATTul_0_1G42870 and ATTul_0_1G60580 and ATTul_0_1G71310 and ATTul_0_2G14110 and ATTul_0_2G29660 and ATTul_0_2G29840 and ATTul_0_3G30210 and ATTul_0_3G45920 and ATTul_0_4G28750 and AtCg00070 and AtCg00080 and AtCg00220 and AtCg00300 and AtCg00550 and AtCg00560 and AtCg00570 and AtCg00580 and AtCg00690 and AtCg00700) or (ATTul_0_CG10040 and ATTul_0_CG10090 and ATTul_0_CG10260 and ATTul_0_CG10590 and ATTul_0_CG10670 and ATTul_0_1G42870 and ATTul_0_1G60580 and ATTul_0_1G71310 and ATTul_0_2G14110 and ATTul_0_2G29660 and ATTul_0_2G29840 and ATTul_0_3G30210 and ATTul_0_3G45920 and ATTul_0_4G28750 and AtCg00070 and AtCg00080 and AtCg00220 and AtCg00300 and AtCg00550 and AtCg00560 and AtCg00570 and AtCg00580 and AtCg00690 and AtCg00700) or (ATTul_0_CG10040 and ATTul_0_CG10090 and ATTul_0_CG10180 and ATTul_0_CG10660 and ATTul_0_CG10670 and ATTul_0_1G42870 and ATTul_0_1G60580 and ATTul_0_1G71310 and ATTul_0_2G14110 and ATTul_0_2G29660 and ATTul_0_2G29840 and ATTul_0_3G30210 and ATTul_0_3G45920 and ATTul_0_4G28750 and AtCg00070 and AtCg00080 and AtCg00220 and AtCg00300 and AtCg00550 and AtCg00560 and AtCg00570 and AtCg00580 and AtCg00690 and AtCg00700) or (ATTul_0_CG10040 and ATTul_0_CG10090 and ATTul_0_CG10360 and ATTul_0_CG10500 and ATTul_0_CG10600 and ATTul_0_1G42870 and ATTul_0_1G60580 and ATTul_0_1G71310 and ATTul_0_2G14110 and ATTul_0_2G29660 and ATTul_0_2G29840 and ATTul_0_3G30210 and ATTul_0_3G45920 and ATTul_0_4G28750 and AtCg00070 and AtCg00080 and AtCg00220 and AtCg00300 and AtCg00550 and AtCg00560 and AtCg00570 and AtCg00580 and AtCg00690 and AtCg00700) or (ATTul_0_CG10040 and ATTul_0_CG10090 and ATTul_0_CG10260 and ATTul_0_CG10590 and ATTul_0_CG10600 and ATTul_0_1G42870 and ATTul_0_1G60580 and ATTul_0_1G71310 and ATTul_0_2G14110 and ATTul_0_2G29660 and ATTul_0_2G29840 and ATTul_0_3G30210 and ATTul_0_3G45920 and ATTul_0_4G28750 and AtCg00070 and AtCg00080 and AtCg00220 and AtCg00300 and AtCg00550 and AtCg00560 and AtCg00570 and AtCg00580 and AtCg00690 and AtCg00700) or (ATTul_0_CG10040 and ATTul_0_CG10090 and ATTul_0_CG10180 and ATTul_0_CG10600 and ATTul_0_CG10660 and ATTul_0_1G42870 and ATTul_0_1G60580 and ATTul_0_1G71310 and ATTul_0_2G14110 and ATTul_0_2G29660 and ATTul_0_2G29840 and ATTul_0_3G30210 and ATTul_0_3G45920 and ATTul_0_4G28750 and AtCg00070 and AtCg00080 and AtCg00220 and AtCg00300 and AtCg00550 and AtCg00560 and AtCg00570 and AtCg00580 and AtCg00690 and AtCg00700) or (ATTul_0_CG10040 and ATTul_0_CG10090 and ATTul_0_CG10180 and ATTul_0_CG10590 and ATTul_0_CG10670 and ATTul_0_1G42870 and ATTul_0_1G60580 and ATTul_0_1G71310 and ATTul_0_2G14110 and ATTul_0_2G29660 and ATTul_0_2G29840 and ATTul_0_3G30210 and ATTul_0_3G45920 and ATTul_0_4G28750 and AtCg00070 and AtCg00080 and AtCg00220 and AtCg00300 and AtCg00550 and AtCg00560 and AtCg00570 and AtCg00580 and AtCg00690 and AtCg00700) or (ATTul_0_CG10040 and ATTul_0_CG10090 and ATTul_0_CG10260 and ATTul_0_CG10500 and ATTul_0_CG10670 and ATTul_0_1G42870 and ATTul_0_1G60580 and ATTul_0_1G71310 and ATTul_0_2G14110 and ATTul_0_2G29660 and ATTul_0_2G29840 and ATTul_0_3G30210 and ATTul_0_3G45920 and ATTul_0_4G28750 and AtCg00070 and AtCg00080 and AtCg00220 and AtCg00300 and AtCg00550 and AtCg00560 and AtCg00570 and AtCg00580 and AtCg00690 and AtCg00700) or (ATTul_0_CG10040 and ATTul_0_CG10090 and ATTul_0_CG10100 and ATTul_0_CG10660 and ATTul_0_CG10670 and ATTul_0_1G42870 and ATTul_0_1G60580 and ATTul_0_1G71310 and ATTul_0_2G14110 and ATTul_0_2G29660 and ATTul_0_2G29840 and ATTul_0_3G30210 and ATTul_0_3G45920 and ATTul_0_4G28750 and AtCg00070 and AtCg00080 and AtCg00220 and AtCg00300 and AtCg00550 and AtCg00560 and AtCg00570 and AtCg00580 and AtCg00690 and AtCg00700) or (ATTul_0_CG10040 and ATTul_0_CG10090 and ATTul_0_CG10180 and ATTul_0_CG10590 and ATTul_0_CG10600 and ATTul_0_1G42870 and ATTul_0_1G60580 and ATTul_0_1G71310 and ATTul_0_2G14110 and ATTul_0_2G29660 and ATTul_0_2G29840 and ATTul_0_3G30210 and ATTul_0_3G45920 and ATTul_0_4G28750 and AtCg00070 and AtCg00080 and AtCg00220 and AtCg00300 and AtCg00550 and AtCg00560 and AtCg00570 and AtCg00580 and AtCg00690 and AtCg00700) or (ATTul_0_CG10040 and ATTul_0_CG10090 and ATTul_0_CG10260 and ATTul_0_CG10500 and ATTul_0_CG10600 and ATTul_0_1G42870 and ATTul_0_1G60580 and ATTul_0_1G71310 and ATTul_0_2G14110 and ATTul_0_2G29660 and ATTul_0_2G29840 and ATTul_0_3G30210 and ATTul_0_3G45920 and ATTul_0_4G28750 and AtCg00070 and AtCg00080 and AtCg00220 and AtCg00300 and AtCg00550 and AtCg00560 and AtCg00570 and AtCg00580 and AtCg00690 and AtCg00700) or (ATTul_0_CG10040 and ATTul_0_CG10090 and ATTul_0_CG10100 and ATTul_0_CG10600 and ATTul_0_CG10660 and ATTul_0_1G42870 and ATTul_0_1G60580 and ATTul_0_1G71310 and ATTul_0_2G14110 and ATTul_0_2G29660 and ATTul_0_2G29840 and ATTul_0_3G30210 and ATTul_0_3G45920 and ATTul_0_4G28750 and AtCg00070 and AtCg00080 and AtCg00220 and AtCg00300 and AtCg00550 and AtCg00560 and AtCg00570 and AtCg00580 and AtCg00690 and AtCg00700) or (ATTul_0_CG10040 and ATTul_0_CG10090 and ATTul_0_CG10100 and ATTul_0_CG10590 and ATTul_0_CG10670 and ATTul_0_1G42870 and ATTul_0_1G60580 and ATTul_0_1G71310 and ATTul_0_2G14110 and ATTul_0_2G29660 and ATTul_0_2G29840 and ATTul_0_3G30210 and ATTul_0_3G45920 and ATTul_0_4G28750 and AtCg00070 and AtCg00080 and AtCg00220 and AtCg00300 and AtCg00550 and AtCg00560 and AtCg00570 and AtCg00580 and AtCg00690 and AtCg00700) or (ATTul_0_CG10040 and ATTul_0_CG10090 and ATTul_0_CG10180 and ATTul_0_CG10500 and ATTul_0_CG10670 and ATTul_0_1G42870 and ATTul_0_1G60580 and ATTul_0_1G71310 and ATTul_0_2G14110 and ATTul_0_2G29660 and ATTul_0_2G29840 and ATTul_0_3G30210 and ATTul_0_3G45920 and ATTul_0_4G28750 and AtCg00070 and AtCg00080 and AtCg00220 and AtCg00300 and AtCg00550 and AtCg00560 and AtCg00570 and AtCg00580 and AtCg00690 and AtCg00700) or (ATTul_0_CG10040 and ATTul_0_CG10090 and ATTul_0_CG10100 and ATTul_0_CG10590 and ATTul_0_CG10600 and ATTul_0_1G42870 and ATTul_0_1G60580 and ATTul_0_1G71310 and ATTul_0_2G14110 and ATTul_0_2G29660 and ATTul_0_2G29840 and ATTul_0_3G30210 and ATTul_0_3G45920 and ATTul_0_4G28750 and AtCg00070 and AtCg00080 and AtCg00220 and AtCg00300 and AtCg00550 and AtCg00560 and AtCg00570 and AtCg00580 and AtCg00690 and AtCg00700) or (ATTul_0_CG10040 and ATTul_0_CG10090 and ATTul_0_CG10180 and ATTul_0_CG10500 and ATTul_0_CG10600 and ATTul_0_1G42870 and ATTul_0_1G60580 and ATTul_0_1G71310 and ATTul_0_2G14110 and ATTul_0_2G29660 and ATTul_0_2G29840 and ATTul_0_3G30210 and ATTul_0_3G45920 and ATTul_0_4G28750 and AtCg00070 and AtCg00080 and AtCg00220 and AtCg00300 and AtCg00550 and AtCg00560 and AtCg00570 and AtCg00580 and AtCg00690 and AtCg00700) or (ATTul_0_CG10040 and ATTul_0_CG10090 and ATTul_0_CG10100 and ATTul_0_CG10500 and ATTul_0_CG10670 and ATTul_0_1G42870 and ATTul_0_1G60580 and ATTul_0_1G71310 and ATTul_0_2G14110 and ATTul_0_2G29660 and ATTul_0_2G29840 and ATTul_0_3G30210 and ATTul_0_3G45920 and ATTul_0_4G28750 and AtCg00070 and AtCg00080 and AtCg00220 and AtCg00300 and AtCg00550 and AtCg00560 and AtCg00570 and AtCg00580 and AtCg00690 and AtCg00700) or (ATTul_0_CG10040 and ATTul_0_CG10090 and ATTul_0_CG10100 and ATTul_0_CG10500 and ATTul_0_CG10600 and ATTul_0_1G42870 and ATTul_0_1G60580 and ATTul_0_1G71310 and ATTul_0_2G14110 and ATTul_0_2G29660 and ATTul_0_2G29840 and ATTul_0_3G30210 and ATTul_0_3G45920 and ATTul_0_4G28750 and AtCg00070 and AtCg00080 and AtCg00220 and AtCg00300 and AtCg00550 and AtCg00560 and AtCg00570 and AtCg00580 and AtCg00690 and AtCg00700) or (ATTul_0_CG10090 and ATTul_0_CG10360 and ATTul_0_CG10660 and ATTul_0_CG10670 and ATTul_0_CG10850 and ATTul_0_1G42870 and ATTul_0_1G60580 and ATTul_0_1G71310 and ATTul_0_2G14110 and ATTul_0_2G29660 and ATTul_0_2G29840 and ATTul_0_3G30210 and ATTul_0_3G45920 and ATTul_0_4G15100 and AtCg00070 and AtCg00080 and AtCg00220 and AtCg00300 and AtCg00550 and AtCg00560 and AtCg00570 and AtCg00580 and AtCg00690 and AtCg00700) or (ATTul_0_CG10090 and ATTul_0_CG10360 and ATTul_0_CG10600 and ATTul_0_CG10660 and ATTul_0_CG10850 and ATTul_0_1G42870 and ATTul_0_1G60580 and ATTul_0_1G71310 and ATTul_0_2G14110 and ATTul_0_2G29660 and ATTul_0_2G29840 and ATTul_0_3G30210 and ATTul_0_3G45920 and ATTul_0_4G15100 and AtCg00070 and AtCg00080 and AtCg00220 and AtCg00300 and AtCg00550 and AtCg00560 and AtCg00570 and AtCg00580 and AtCg00690 and AtCg00700) or (ATTul_0_CG10090 and ATTul_0_CG10360 and ATTul_0_CG10590 and ATTul_0_CG10670 and ATTul_0_CG10850 and ATTul_0_1G42870 and ATTul_0_1G60580 and ATTul_0_1G71310 and ATTul_0_2G14110 and ATTul_0_2G29660 and ATTul_0_2G29840 and ATTul_0_3G30210 and ATTul_0_3G45920 and ATTul_0_4G15100 and AtCg00070 and AtCg00080 and AtCg00220 and AtCg00300 and AtCg00550 and AtCg00560 and AtCg00570 and AtCg00580 and AtCg00690 and AtCg00700) or (ATTul_0_CG10090 and ATTul_0_CG10260 and ATTul_0_CG10660 and ATTul_0_CG10670 and ATTul_0_CG10850 and ATTul_0_1G42870 and ATTul_0_1G60580 and ATTul_0_1G71310 and ATTul_0_2G14110 and ATTul_0_2G29660 and ATTul_0_2G29840 and ATTul_0_3G30210 and ATTul_0_3G45920 and ATTul_0_4G15100 and AtCg00070 and AtCg00080 and AtCg00220 and AtCg00300 and AtCg00550 and AtCg00560 and AtCg00570 and AtCg00580 and AtCg00690 and AtCg00700) or (ATTul_0_CG10090 and ATTul_0_CG10360 and ATTul_0_CG10590 and ATTul_0_CG10600 and ATTul_0_CG10850 and ATTul_0_1G42870 and ATTul_0_1G60580 and ATTul_0_1G71310 and ATTul_0_2G14110 and ATTul_0_2G29660 and ATTul_0_2G29840 and ATTul_0_3G30210 and ATTul_0_3G45920 and ATTul_0_4G15100 and AtCg00070 and AtCg00080 and AtCg00220 and AtCg00300 and AtCg00550 and AtCg00560 and AtCg00570 and AtCg00580 and AtCg00690 and AtCg00700) or (ATTul_0_CG10090 and ATTul_0_CG10360 and ATTul_0_CG10500 and ATTul_0_CG10670 and ATTul_0_CG10850 and ATTul_0_1G42870 and ATTul_0_1G60580 and ATTul_0_1G71310 and ATTul_0_2G14110 and ATTul_0_2G29660 and ATTul_0_2G29840 and ATTul_0_3G30210 and ATTul_0_3G45920 and ATTul_0_4G15100 and AtCg00070 and AtCg00080 and AtCg00220 and AtCg00300 and AtCg00550 and AtCg00560 and AtCg00570 and AtCg00580 and AtCg00690 and AtCg00700) or (ATTul_0_CG10090 and ATTul_0_CG10260 and ATTul_0_CG10600 and ATTul_0_CG10660 and ATTul_0_CG10850 and ATTul_0_1G42870 and ATTul_0_1G60580 and ATTul_0_1G71310 and ATTul_0_2G14110 and ATTul_0_2G29660 and ATTul_0_2G29840 and ATTul_0_3G30210 and ATTul_0_3G45920 and ATTul_0_4G15100 and AtCg00070 and AtCg00080 and AtCg00220 and AtCg00300 and AtCg00550 and AtCg00560 and AtCg00570 and AtCg00580 and AtCg00690 and AtCg00700) or (ATTul_0_CG10090 and ATTul_0_CG10260 and ATTul_0_CG10590 and ATTul_0_CG10670 and ATTul_0_CG10850 and ATTul_0_1G42870 and ATTul_0_1G60580 and ATTul_0_1G71310 and ATTul_0_2G14110 and ATTul_0_2G29660 and ATTul_0_2G29840 and ATTul_0_3G30210 and ATTul_0_3G45920 and ATTul_0_4G15100 and AtCg00070 and AtCg00080 and AtCg00220 and AtCg00300 and AtCg00550 and AtCg00560 and AtCg00570 and AtCg00580 and AtCg00690 and AtCg00700) or (ATTul_0_CG10090 and ATTul_0_CG10180 and ATTul_0_CG10660 and ATTul_0_CG10670 and ATTul_0_CG10850 and ATTul_0_1G42870 and ATTul_0_1G60580 and ATTul_0_1G71310 and ATTul_0_2G14110 and ATTul_0_2G29660 and ATTul_0_2G29840 and ATTul_0_3G30210 and ATTul_0_3G45920 and ATTul_0_4G15100 and AtCg00070 and AtCg00080 and AtCg00220 and AtCg00300 and AtCg00550 and AtCg00560 and AtCg00570 and AtCg00580 and AtCg00690 and AtCg00700) or (ATTul_0_CG10090 and ATTul_0_CG10360 and ATTul_0_CG10500 and ATTul_0_CG10600 and ATTul_0_CG10850 and ATTul_0_1G42870 and ATTul_0_1G60580 and ATTul_0_1G71310 and ATTul_0_2G14110 and ATTul_0_2G29660 and ATTul_0_2G29840 and ATTul_0_3G30210 and ATTul_0_3G45920 and ATTul_0_4G15100 and AtCg00070 and AtCg00080 and AtCg00220 and AtCg00300 and AtCg00550 and AtCg00560 and AtCg00570 and AtCg00580 and AtCg00690 and AtCg00700) or (ATTul_0_CG10090 and ATTul_0_CG10260 and ATTul_0_CG10590 and ATTul_0_CG10600 and ATTul_0_CG10850 and ATTul_0_1G42870 and ATTul_0_1G60580 and ATTul_0_1G71310 and ATTul_0_2G14110 and ATTul_0_2G29660 and ATTul_0_2G29840 and ATTul_0_3G30210 and ATTul_0_3G45920 and ATTul_0_4G15100 and AtCg00070 and AtCg00080 and AtCg00220 and AtCg00300 and AtCg00550 and AtCg00560 and AtCg00570 and AtCg00580 and AtCg00690 and AtCg00700) or (ATTul_0_CG10090 and ATTul_0_CG10180 and ATTul_0_CG10600 and ATTul_0_CG10660 and ATTul_0_CG10850 and ATTul_0_1G42870 and ATTul_0_1G60580 and ATTul_0_1G71310 and ATTul_0_2G14110 and ATTul_0_2G29660 and ATTul_0_2G29840 and ATTul_0_3G30210 and ATTul_0_3G45920 and ATTul_0_4G15100 and AtCg00070 and AtCg00080 and AtCg00220 and AtCg00300 and AtCg00550 and AtCg00560 and AtCg00570 and AtCg00580 and AtCg00690 and AtCg00700) or (ATTul_0_CG10090 and ATTul_0_CG10180 and ATTul_0_CG10590 and ATTul_0_CG10670 and ATTul_0_CG10850 and ATTul_0_1G42870 and ATTul_0_1G60580 and ATTul_0_1G71310 and ATTul_0_2G14110 and ATTul_0_2G29660 and ATTul_0_2G29840 and ATTul_0_3G30210 and ATTul_0_3G45920 and ATTul_0_4G15100 and AtCg00070 and AtCg00080 and AtCg00220 and AtCg00300 and AtCg00550 and AtCg00560 and AtCg00570 and AtCg00580 and AtCg00690 and AtCg00700) or (ATTul_0_CG10090 and ATTul_0_CG10260 and ATTul_0_CG10500 and ATTul_0_CG10670 and ATTul_0_CG10850 and ATTul_0_1G42870 and ATTul_0_1G60580 and ATTul_0_1G71310 and ATTul_0_2G14110 and ATTul_0_2G29660 and ATTul_0_2G29840 and ATTul_0_3G30210 and ATTul_0_3G45920 and ATTul_0_4G15100 and AtCg00070 and AtCg00080 and AtCg00220 and AtCg00300 and AtCg00550 and AtCg00560 and AtCg00570 and AtCg00580 and AtCg00690 and AtCg00700) or (ATTul_0_CG10090 and ATTul_0_CG10100 and ATTul_0_CG10660 and ATTul_0_CG10670 and ATTul_0_CG10850 and ATTul_0_1G42870 and ATTul_0_1G60580 and ATTul_0_1G71310 and ATTul_0_2G14110 and ATTul_0_2G29660 and ATTul_0_2G29840 and ATTul_0_3G30210 and ATTul_0_3G45920 and ATTul_0_4G15100 and AtCg00070 and AtCg00080 and AtCg00220 and AtCg00300 and AtCg00550 and AtCg00560 and AtCg00570 and AtCg00580 and AtCg00690 and AtCg00700) or (ATTul_0_CG10090 and ATTul_0_CG10180 and ATTul_0_CG10590 and ATTul_0_CG10600 and ATTul_0_CG10850 and ATTul_0_1G42870 and ATTul_0_1G60580 and ATTul_0_1G71310 and ATTul_0_2G14110 and ATTul_0_2G29660 and ATTul_0_2G29840 and ATTul_0_3G30210 and ATTul_0_3G45920 and ATTul_0_4G15100 and AtCg00070 and AtCg00080 and AtCg00220 and AtCg00300 and AtCg00550 and AtCg00560 and AtCg00570 and AtCg00580 and AtCg00690 and AtCg00700) or (ATTul_0_CG10090 and ATTul_0_CG10260 and ATTul_0_CG10500 and ATTul_0_CG10600 and ATTul_0_CG10850 and ATTul_0_1G42870 and ATTul_0_1G60580 and ATTul_0_1G71310 and ATTul_0_2G14110 and ATTul_0_2G29660 and ATTul_0_2G29840 and ATTul_0_3G30210 and ATTul_0_3G45920 and ATTul_0_4G15100 and AtCg00070 and AtCg00080 and AtCg00220 and AtCg00300 and AtCg00550 and AtCg00560 and AtCg00570 and AtCg00580 and AtCg00690 and AtCg00700) or (ATTul_0_CG10090 and ATTul_0_CG10100 and ATTul_0_CG10600 and ATTul_0_CG10660 and ATTul_0_CG10850 and ATTul_0_1G42870 and ATTul_0_1G60580 and ATTul_0_1G71310 and ATTul_0_2G14110 and ATTul_0_2G29660 and ATTul_0_2G29840 and ATTul_0_3G30210 and ATTul_0_3G45920 and ATTul_0_4G15100 and AtCg00070 and AtCg00080 and AtCg00220 and AtCg00300 and AtCg00550 and AtCg00560 and AtCg00570 and AtCg00580 and AtCg00690 and AtCg00700) or (ATTul_0_CG10090 and ATTul_0_CG10100 and ATTul_0_CG10590 and ATTul_0_CG10670 and ATTul_0_CG10850 and ATTul_0_1G42870 and ATTul_0_1G60580 and ATTul_0_1G71310 and ATTul_0_2G14110 and ATTul_0_2G29660 and ATTul_0_2G29840 and ATTul_0_3G30210 and ATTul_0_3G45920 and ATTul_0_4G15100 and AtCg00070 and AtCg00080 and AtCg00220 and AtCg00300 and AtCg00550 and AtCg00560 and AtCg00570 and AtCg00580 and AtCg00690 and AtCg00700) or (ATTul_0_CG10090 and ATTul_0_CG10180 and ATTul_0_CG10500 and ATTul_0_CG10670 and ATTul_0_CG10850 and ATTul_0_1G42870 and ATTul_0_1G60580 and ATTul_0_1G71310 and ATTul_0_2G14110 and ATTul_0_2G29660 and ATTul_0_2G29840 and ATTul_0_3G30210 and ATTul_0_3G45920 and ATTul_0_4G15100 and AtCg00070 and AtCg00080 and AtCg00220 and AtCg00300 and AtCg00550 and AtCg00560 and AtCg00570 and AtCg00580 and AtCg00690 and AtCg00700) or (ATTul_0_CG10090 and ATTul_0_CG10100 and ATTul_0_CG10590 and ATTul_0_CG10600 and ATTul_0_CG10850 and ATTul_0_1G42870 and ATTul_0_1G60580 and ATTul_0_1G71310 and ATTul_0_2G14110 and ATTul_0_2G29660 and ATTul_0_2G29840 and ATTul_0_3G30210 and ATTul_0_3G45920 and ATTul_0_4G15100 and AtCg00070 and AtCg00080 and AtCg00220 and AtCg00300 and AtCg00550 and AtCg00560 and AtCg00570 and AtCg00580 and AtCg00690 and AtCg00700) or (ATTul_0_CG10090 and ATTul_0_CG10180 and ATTul_0_CG10500 and ATTul_0_CG10600 and ATTul_0_CG10850 and ATTul_0_1G42870 and ATTul_0_1G60580 and ATTul_0_1G71310 and ATTul_0_2G14110 and ATTul_0_2G29660 and ATTul_0_2G29840 and ATTul_0_3G30210 and ATTul_0_3G45920 and ATTul_0_4G15100 and AtCg00070 and AtCg00080 and AtCg00220 and AtCg00300 and AtCg00550 and AtCg00560 and AtCg00570 and AtCg00580 and AtCg00690 and AtCg00700) or (ATTul_0_CG10090 and ATTul_0_CG10100 and ATTul_0_CG10500 and ATTul_0_CG10670 and ATTul_0_CG10850 and ATTul_0_1G42870 and ATTul_0_1G60580 and ATTul_0_1G71310 and ATTul_0_2G14110 and ATTul_0_2G29660 and ATTul_0_2G29840 and ATTul_0_3G30210 and ATTul_0_3G45920 and ATTul_0_4G15100 and AtCg00070 and AtCg00080 and AtCg00220 and AtCg00300 and AtCg00550 and AtCg00560 and AtCg00570 and AtCg00580 and AtCg00690 and AtCg00700) or (ATTul_0_CG10090 and ATTul_0_CG10100 and ATTul_0_CG10500 and ATTul_0_CG10600 and ATTul_0_CG10850 and ATTul_0_1G42870 and ATTul_0_1G60580 and ATTul_0_1G71310 and ATTul_0_2G14110 and ATTul_0_2G29660 and ATTul_0_2G29840 and ATTul_0_3G30210 and ATTul_0_3G45920 and ATTul_0_4G15100 and AtCg00070 and AtCg00080 and AtCg00220 and AtCg00300 and AtCg00550 and AtCg00560 and AtCg00570 and AtCg00580 and AtCg00690 and AtCg00700) or (ATTul_0_CG10040 and ATTul_0_CG10090 and ATTul_0_CG10360 and ATTul_0_CG10660 and ATTul_0_CG10670 and ATTul_0_1G42870 and ATTul_0_1G60580 and ATTul_0_1G71310 and ATTul_0_2G14110 and ATTul_0_2G29660 and ATTul_0_2G29840 and ATTul_0_3G30210 and ATTul_0_3G45920 and ATTul_0_4G15100 and AtCg00070 and AtCg00080 and AtCg00220 and AtCg00300 and AtCg00550 and AtCg00560 and AtCg00570 and AtCg00580 and AtCg00690 and AtCg00700) or (ATTul_0_CG10040 and ATTul_0_CG10090 and ATTul_0_CG10360 and ATTul_0_CG10600 and ATTul_0_CG10660 and ATTul_0_1G42870 and ATTul_0_1G60580 and ATTul_0_1G71310 and ATTul_0_2G14110 and ATTul_0_2G29660 and ATTul_0_2G29840 and ATTul_0_3G30210 and ATTul_0_3G45920 and ATTul_0_4G15100 and AtCg00070 and AtCg00080 and AtCg00220 and AtCg00300 and AtCg00550 and AtCg00560 and AtCg00570 and AtCg00580 and AtCg00690 and AtCg00700) or (ATTul_0_CG10040 and ATTul_0_CG10090 and ATTul_0_CG10360 and ATTul_0_CG10590 and ATTul_0_CG10670 and ATTul_0_1G42870 and ATTul_0_1G60580 and ATTul_0_1G71310 and ATTul_0_2G14110 and ATTul_0_2G29660 and ATTul_0_2G29840 and ATTul_0_3G30210 and ATTul_0_3G45920 and ATTul_0_4G15100 and AtCg00070 and AtCg00080 and AtCg00220 and AtCg00300 and AtCg00550 and AtCg00560 and AtCg00570 and AtCg00580 and AtCg00690 and AtCg00700) or (ATTul_0_CG10040 and ATTul_0_CG10090 and ATTul_0_CG10260 and ATTul_0_CG10660 and ATTul_0_CG10670 and ATTul_0_1G42870 and ATTul_0_1G60580 and ATTul_0_1G71310 and ATTul_0_2G14110 and ATTul_0_2G29660 and ATTul_0_2G29840 and ATTul_0_3G30210 and ATTul_0_3G45920 and ATTul_0_4G15100 and AtCg00070 and AtCg00080 and AtCg00220 and AtCg00300 and AtCg00550 and AtCg00560 and AtCg00570 and AtCg00580 and AtCg00690 and AtCg00700) or (ATTul_0_CG10040 and ATTul_0_CG10090 and ATTul_0_CG10360 and ATTul_0_CG10590 and ATTul_0_CG10600 and ATTul_0_1G42870 and ATTul_0_1G60580 and ATTul_0_1G71310 and ATTul_0_2G14110 and ATTul_0_2G29660 and ATTul_0_2G29840 and ATTul_0_3G30210 and ATTul_0_3G45920 and ATTul_0_4G15100 and AtCg00070 and AtCg00080 and AtCg00220 and AtCg00300 and AtCg00550 and AtCg00560 and AtCg00570 and AtCg00580 and AtCg00690 and AtCg00700) or (ATTul_0_CG10040 and ATTul_0_CG10090 and ATTul_0_CG10360 and ATTul_0_CG10500 and ATTul_0_CG10670 and ATTul_0_1G42870 and ATTul_0_1G60580 and ATTul_0_1G71310 and ATTul_0_2G14110 and ATTul_0_2G29660 and ATTul_0_2G29840 and ATTul_0_3G30210 and ATTul_0_3G45920 and ATTul_0_4G15100 and AtCg00070 and AtCg00080 and AtCg00220 and AtCg00300 and AtCg00550 and AtCg00560 and AtCg00570 and AtCg00580 and AtCg00690 and AtCg00700) or (ATTul_0_CG10040 and ATTul_0_CG10090 and ATTul_0_CG10260 and ATTul_0_CG10600 and ATTul_0_CG10660 and ATTul_0_1G42870 and ATTul_0_1G60580 and ATTul_0_1G71310 and ATTul_0_2G14110 and ATTul_0_2G29660 and ATTul_0_2G29840 and ATTul_0_3G30210 and ATTul_0_3G45920 and ATTul_0_4G15100 and AtCg00070 and AtCg00080 and AtCg00220 and AtCg00300 and AtCg00550 and AtCg00560 and AtCg00570 and AtCg00580 and AtCg00690 and AtCg00700) or (ATTul_0_CG10040 and ATTul_0_CG10090 and ATTul_0_CG10260 and ATTul_0_CG10590 and ATTul_0_CG10670 and ATTul_0_1G42870 and ATTul_0_1G60580 and ATTul_0_1G71310 and ATTul_0_2G14110 and ATTul_0_2G29660 and ATTul_0_2G29840 and ATTul_0_3G30210 and ATTul_0_3G45920 and ATTul_0_4G15100 and AtCg00070 and AtCg00080 and AtCg00220 and AtCg00300 and AtCg00550 and AtCg00560 and AtCg00570 and AtCg00580 and AtCg00690 and AtCg00700) or (ATTul_0_CG10040 and ATTul_0_CG10090 and ATTul_0_CG10180 and ATTul_0_CG10660 and ATTul_0_CG10670 and ATTul_0_1G42870 and ATTul_0_1G60580 and ATTul_0_1G71310 and ATTul_0_2G14110 and ATTul_0_2G29660 and ATTul_0_2G29840 and ATTul_0_3G30210 and ATTul_0_3G45920 and ATTul_0_4G15100 and AtCg00070 and AtCg00080 and AtCg00220 and AtCg00300 and AtCg00550 and AtCg00560 and AtCg00570 and AtCg00580 and AtCg00690 and AtCg00700) or (ATTul_0_CG10040 and ATTul_0_CG10090 and ATTul_0_CG10360 and ATTul_0_CG10500 and ATTul_0_CG10600 and ATTul_0_1G42870 and ATTul_0_1G60580 and ATTul_0_1G71310 and ATTul_0_2G14110 and ATTul_0_2G29660 and ATTul_0_2G29840 and ATTul_0_3G30210 and ATTul_0_3G45920 and ATTul_0_4G15100 and AtCg00070 and AtCg00080 and AtCg00220 and AtCg00300 and AtCg00550 and AtCg00560 and AtCg00570 and AtCg00580 and AtCg00690 and AtCg00700) or (ATTul_0_CG10040 and ATTul_0_CG10090 and ATTul_0_CG10260 and ATTul_0_CG10590 and ATTul_0_CG10600 and ATTul_0_1G42870 and ATTul_0_1G60580 and ATTul_0_1G71310 and ATTul_0_2G14110 and ATTul_0_2G29660 and ATTul_0_2G29840 and ATTul_0_3G30210 and ATTul_0_3G45920 and ATTul_0_4G15100 and AtCg00070 and AtCg00080 and AtCg00220 and AtCg00300 and AtCg00550 and AtCg00560 and AtCg00570 and AtCg00580 and AtCg00690 and AtCg00700) or (ATTul_0_CG10040 and ATTul_0_CG10090 and ATTul_0_CG10180 and ATTul_0_CG10600 and ATTul_0_CG10660 and ATTul_0_1G42870 and ATTul_0_1G60580 and ATTul_0_1G71310 and ATTul_0_2G14110 and ATTul_0_2G29660 and ATTul_0_2G29840 and ATTul_0_3G30210 and ATTul_0_3G45920 and ATTul_0_4G15100 and AtCg00070 and AtCg00080 and AtCg00220 and AtCg00300 and AtCg00550 and AtCg00560 and AtCg00570 and AtCg00580 and AtCg00690 and AtCg00700) or (ATTul_0_CG10040 and ATTul_0_CG10090 and ATTul_0_CG10180 and ATTul_0_CG10590 and ATTul_0_CG10670 and ATTul_0_1G42870 and ATTul_0_1G60580 and ATTul_0_1G71310 and ATTul_0_2G14110 and ATTul_0_2G29660 and ATTul_0_2G29840 and ATTul_0_3G30210 and ATTul_0_3G45920 and ATTul_0_4G15100 and AtCg00070 and AtCg00080 and AtCg00220 and AtCg00300 and AtCg00550 and AtCg00560 and AtCg00570 and AtCg00580 and AtCg00690 and AtCg00700) or (ATTul_0_CG10040 and ATTul_0_CG10090 and ATTul_0_CG10260 and ATTul_0_CG10500 and ATTul_0_CG10670 and ATTul_0_1G42870 and ATTul_0_1G60580 and ATTul_0_1G71310 and ATTul_0_2G14110 and ATTul_0_2G29660 and ATTul_0_2G29840 and ATTul_0_3G30210 and ATTul_0_3G45920 and ATTul_0_4G15100 and AtCg00070 and AtCg00080 and AtCg00220 and AtCg00300 and AtCg00550 and AtCg00560 and AtCg00570 and AtCg00580 and AtCg00690 and AtCg00700) or (ATTul_0_CG10040 and ATTul_0_CG10090 and ATTul_0_CG10100 and ATTul_0_CG10660 and ATTul_0_CG10670 and ATTul_0_1G42870 and ATTul_0_1G60580 and ATTul_0_1G71310 and ATTul_0_2G14110 and ATTul_0_2G29660 and ATTul_0_2G29840 and ATTul_0_3G30210 and ATTul_0_3G45920 and ATTul_0_4G15100 and AtCg00070 and AtCg00080 and AtCg00220 and AtCg00300 and AtCg00550 and AtCg00560 and AtCg00570 and AtCg00580 and AtCg00690 and AtCg00700) or (ATTul_0_CG10040 and ATTul_0_CG10090 and ATTul_0_CG10180 and ATTul_0_CG10590 and ATTul_0_CG10600 and ATTul_0_1G42870 and ATTul_0_1G60580 and ATTul_0_1G71310 and ATTul_0_2G14110 and ATTul_0_2G29660 and ATTul_0_2G29840 and ATTul_0_3G30210 and ATTul_0_3G45920 and ATTul_0_4G15100 and AtCg00070 and AtCg00080 and AtCg00220 and AtCg00300 and AtCg00550 and AtCg00560 and AtCg00570 and AtCg00580 and AtCg00690 and AtCg00700) or (ATTul_0_CG10040 and ATTul_0_CG10090 and ATTul_0_CG10260 and ATTul_0_CG10500 and ATTul_0_CG10600 and ATTul_0_1G42870 and ATTul_0_1G60580 and ATTul_0_1G71310 and ATTul_0_2G14110 and ATTul_0_2G29660 and ATTul_0_2G29840 and ATTul_0_3G30210 and ATTul_0_3G45920 and ATTul_0_4G15100 and AtCg00070 and AtCg00080 and AtCg00220 and AtCg00300 and AtCg00550 and AtCg00560 and AtCg00570 and AtCg00580 and AtCg00690 and AtCg00700) or (ATTul_0_CG10040 and ATTul_0_CG10090 and ATTul_0_CG10100 and ATTul_0_CG10600 and ATTul_0_CG10660 and ATTul_0_1G42870 and ATTul_0_1G60580 and ATTul_0_1G71310 and ATTul_0_2G14110 and ATTul_0_2G29660 and ATTul_0_2G29840 and ATTul_0_3G30210 and ATTul_0_3G45920 and ATTul_0_4G15100 and AtCg00070 and AtCg00080 and AtCg00220 and AtCg00300 and AtCg00550 and AtCg00560 and AtCg00570 and AtCg00580 and AtCg00690 and AtCg00700) or (ATTul_0_CG10040 and ATTul_0_CG10090 and ATTul_0_CG10100 and ATTul_0_CG10590 and ATTul_0_CG10670 and ATTul_0_1G42870 and ATTul_0_1G60580 and ATTul_0_1G71310 and ATTul_0_2G14110 and ATTul_0_2G29660 and ATTul_0_2G29840 and ATTul_0_3G30210 and ATTul_0_3G45920 and ATTul_0_4G15100 and AtCg00070 and AtCg00080 and AtCg00220 and AtCg00300 and AtCg00550 and AtCg00560 and AtCg00570 and AtCg00580 and AtCg00690 and AtCg00700) or (ATTul_0_CG10040 and ATTul_0_CG10090 and ATTul_0_CG10180 and ATTul_0_CG10500 and ATTul_0_CG10670 and ATTul_0_1G42870 and ATTul_0_1G60580 and ATTul_0_1G71310 and ATTul_0_2G14110 and ATTul_0_2G29660 and ATTul_0_2G29840 and ATTul_0_3G30210 and ATTul_0_3G45920 and ATTul_0_4G15100 and AtCg00070 and AtCg00080 and AtCg00220 and AtCg00300 and AtCg00550 and AtCg00560 and AtCg00570 and AtCg00580 and AtCg00690 and AtCg00700) or (ATTul_0_CG10040 and ATTul_0_CG10090 and ATTul_0_CG10100 and ATTul_0_CG10590 and ATTul_0_CG10600 and ATTul_0_1G42870 and ATTul_0_1G60580 and ATTul_0_1G71310 and ATTul_0_2G14110 and ATTul_0_2G29660 and ATTul_0_2G29840 and ATTul_0_3G30210 and ATTul_0_3G45920 and ATTul_0_4G15100 and AtCg00070 and AtCg00080 and AtCg00220 and AtCg00300 and AtCg00550 and AtCg00560 and AtCg00570 and AtCg00580 and AtCg00690 and AtCg00700) or (ATTul_0_CG10040 and ATTul_0_CG10090 and ATTul_0_CG10180 and ATTul_0_CG10500 and ATTul_0_CG10600 and ATTul_0_1G42870 and ATTul_0_1G60580